Pyruvate metabolism - Mycoplasmoides pneumoniae 309
KEGG pathway mpm00620
Organism: Mycoplasmoides pneumoniae 309 (Prokaryotes > Bacteria > Mycoplasmatota > Mycoplasmoides)
The steps and any description are KEGG's general ones. This genome's genes are matched to them by orthology.
Class: Metabolism > Carbohydrate metabolism

[Pyruvate oxidation, pyruvate => acetyl-CoA (module M00307, complete in this genome)]
(1) Pyruvate + Thiamin diphosphate => 2-(alpha-Hydroxyethyl)thiamine diphosphate. Pyruvate + Thiamin diphosphate <=> 2-(alpha-Hydroxyethyl)thiamine diphosphate + CO2 (R00014, EC 1.2.4.1). Catalysed by pyruvate dehydrogenase E1 component subunit alpha: pdhA (MPNA3930); pyruvate dehydrogenase E1 component subunit beta: pdhB (MPNA3920).
(2) 2-(alpha-Hydroxyethyl)thiamine diphosphate + Enzyme N6-(lipoyl)lysine <=> [Dihydrolipoyllysine-residue acetyltransferase] S-acetyldihydrolipoyllysine + Thiamin diphosphate (R03270, EC 1.2.4.1). Catalysed by pyruvate dehydrogenase E1 component subunit alpha: pdhA; pyruvate dehydrogenase E1 component subunit beta: pdhB.
(3) [Dihydrolipoyllysine-residue acetyltransferase] S-acetyldihydrolipoyllysine <=> Acetyl-CoA + Enzyme N6-(dihydrolipoyl)lysine. Acetyl-CoA + Enzyme N6-(dihydrolipoyl)lysine <=> CoA + [Dihydrolipoyllysine-residue acetyltransferase] S-acetyldihydrolipoyllysine (R02569, EC 2.3.1.12). Catalysed by pyruvate dehydrogenase E2 component (dihydrolipoyllysine-residue acetyltransferase): pdhC (MPNA3910).
  Alternative to steps 1-3: Pyruvate => Acetyl-CoA. Pyruvate + CoA + NAD+ <=> Acetyl-CoA + CO2 + NADH + H+ (R00209, EC 1.2.1.104). Catalysed by pyruvate dehydrogenase E1 component subunit alpha: pdhA; pyruvate dehydrogenase E1 component subunit beta: pdhB; dihydrolipoyl dehydrogenase: pdhD (MPNA3900); pyruvate dehydrogenase E2 component (dihydrolipoyllysine-residue acetyltransferase): pdhC.
(4) Enzyme N6-(dihydrolipoyl)lysine <=> Enzyme N6-(lipoyl)lysine. Enzyme N6-(dihydrolipoyl)lysine + NAD+ <=> Enzyme N6-(lipoyl)lysine + NADH + H+ (R07618, EC 1.8.1.4). Catalysed by dihydrolipoyl dehydrogenase: pdhD.

[Phosphate acetyltransferase-acetate kinase pathway, acetyl-CoA => acetate (module M00579, complete in this genome)]
(1) Acetyl-CoA <=> Acetyl phosphate. Acetyl-CoA + Orthophosphate <=> CoA + Acetyl phosphate (R00230, EC 2.3.1.8). Catalysed by phosphate acetyltransferase: eutD_pta (MPNA4280).
(2) Acetyl phosphate <=> Acetate. ATP + Acetate <=> ADP + Acetyl phosphate (R00315, EC 2.7.2.1). Catalysed by acetate kinase: ackA (MPNA5330).

[Further reactions]
  Phosphoenolpyruvate => Pyruvate. ATP + Pyruvate <=> ADP + Phosphoenolpyruvate (R00200, EC 2.7.1.40). Catalysed by pyruvate kinase: pyk (MPNA3030).
  Phosphoenolpyruvate => Pyruvate. Nucleoside triphosphate + Pyruvate <=> NDP + Phosphoenolpyruvate (R02320, EC 2.7.1.40). Catalysed by pyruvate kinase: pyk.
  (S)-Lactate <=> Pyruvate. (S)-Lactate + NAD+ <=> Pyruvate + NADH + H+ (R00703, EC 1.1.1.27). Catalysed by L-lactate dehydrogenase: ldh (MPNA6740).

[Modules complete in this genome]
  Phosphate acetyltransferase-acetate kinase pathway, acetyl-CoA => acetate (M00579)
  Pyruvate oxidation, pyruvate => acetyl-CoA (M00307)
